Model Exported from COBRA Toolbox (emilpaulitz/PCM): MetaCyc:CMP phosphorylation
Organism: an organism or community that the file does not name
3 reactions and 1 gene.

1. ATP:CMP phosphotransferase (R00512), EC 2.7.4.14, 2.7.4.25
   Adenosine 5-triphosphate + Cytidine 5-monophosphate + 0.44804 prot_standard -> Adenosine 5-diphosphate + CDP  (chloroplast)
   Note: Imported from aragem model, gpr from Uniprot

2. ATP:CMP phosphotransferase (reversible) (R00512_REV), EC 2.7.4.14, 2.7.4.25
   Adenosine 5-diphosphate + CDP + 0.44804 prot_standard -> Adenosine 5-triphosphate + Cytidine 5-monophosphate  (chloroplast)
   Note: Imported from aragem model, gpr from Uniprot

3. ATP:CDP phosphotransferase (R00570), EC 2.7.4.6
   Adenosine 5-triphosphate + CDP + 0.00284732 prot_G01440 -> Adenosine 5-diphosphate + Cytidine triphosphate  (chloroplast)
   Genes: ATBla_1_5G61990